model1 (rafaefarrukh/BSc_Thesis): Alternate Carbon Metabolism
Organism: an organism or community that the file does not name
91 reactions and 94 genes.
The model file names no subsystems; reactions are grouped by the subsystem or pathway that their identifiers have in BiGG, VMH, KEGG or MetaCyc, so a group may be only a fragment of its pathway.

1. 1,3-propanediol dehydrogenase (13PPDH2)
   3-Hydroxypropanal + H+ + NADPH <-> 1,3-Propanediol + NADP+  (cytosol)
   Genes: MPDKNC_03423

2. 2-Inosose dehydratase (2INSD), EC 4.2.1.44
   2-Inosose -> D-2,3-Diketo 4-deoxy-epi-inositol + H2O  (cytosol)
   Genes: MPDKNC_00281

3. Arbutin 6-phosphate glucohydrolase (AB6PGH), EC 3.2.1.86
   Arbutin 6-phosphate + H2O -> D-Glucose 6-phosphate + Hydroquinone  (cytosol)
   Genes: MPDKNC_01421 or MPDKNC_04317

4. Phosphoglucomutase (PGMT), EC 5.4.2.2, 5.4.2.5, 5.4.2.8
   D-Glucose 1-phosphate <-> D-Glucose 6-phosphate  (cytosol)
   Genes: MPDKNC_00218 or MPDKNC_00225 or MPDKNC_00989 or MPDKNC_01567

5. N-acetylmuramate 6-phosphate hydrolase (ACM6PH), EC 4.2.1.126
   N-acetylmuramate 6-phosphate + H2O -> N-Acetyl-D-glucosamine 6-phosphate + D-Lactate  (cytosol)
   Genes: MPDKNC_03882

6. N-acetylglucosamine-6-phosphate deacetylase (AGDC), EC 3.5.1.25
   N-Acetyl-D-glucosamine 6-phosphate + H2O -> Acetate + D-Glucosamine 6-phosphate  (cytosol)
   Genes: MPDKNC_03401

7. Glucosamine-6-phosphate deaminase (G6PDA), EC 3.5.99.6
   D-Glucosamine 6-phosphate + H2O -> D-Fructose 6-phosphate + Ammonium  (cytosol)
   Genes: MPDKNC_03402

8. D-fructose 6-phosphate phosphatase (F6PP)
   D-Fructose 6-phosphate + H2O -> D-Fructose + Phosphate  (cytosol)
   Genes: MPDKNC_00807 or MPDKNC_01472 or MPDKNC_01567 or MPDKNC_03399

9. Hexokinase (D-fructose:ATP) (HEX7), EC 2.7.1.1, 2.7.1.4
   ATP + D-Fructose -> ADP + D-Fructose 6-phosphate + H+  (cytosol)
   Genes: MPDKNC_00264

10. Mannitol-1-phosphate 5-dehydrogenase (M1PD), EC 1.1.1.17
   D-Mannitol 1-phosphate + NAD+ <-> D-Fructose 6-phosphate + H+ + NADH  (cytosol)
   Genes: MPDKNC_01193

11. Mannose-6-phosphate isomerase (MAN6PI), EC 5.3.1.8
   D-Mannose 6-phosphate <-> D-Fructose 6-phosphate  (cytosol)
   Genes: MPDKNC_02924 or MPDKNC_03988

12. Xylose isomerase (XYLI2), EC 5.3.1.5
   D-Glucose <-> D-Fructose  (cytosol)
   Genes: MPDKNC_01109

13. N-acetylmannosamine 6-phosphate epimerase (AMANAPEr), EC 5.1.3.9
   N-Acetyl-D-mannosamine 6-phosphate <-> N-Acetyl-D-glucosamine 6-phosphate  (cytosol)

14. Adenosine hydrolase (ADNUC), EC 3.2.2.1, 3.2.2.7, 3.2.2.8
   Adenosine + H2O -> Adenine + D-Ribose  (cytosol)
   Genes: MPDKNC_00572 or MPDKNC_01773

15. Ribokinase (RBK), EC 2.7.1.15
   ATP + D-Ribose -> ADP + H+ + Alpha-D-Ribose 5-phosphate  (cytosol)
   Genes: MPDKNC_00509

16. Phosphopentomutase (PPM), EC 5.4.2.2, 5.4.2.7
   Alpha-D-Ribose 1-phosphate <-> Alpha-D-Ribose 5-phosphate  (cytosol)
   Genes: MPDKNC_02783

17. Ribose 5-phosphate phosphatase (R5PP)
   H2O + Alpha-D-Ribose 5-phosphate -> Phosphate + D-Ribose  (cytosol)
   Genes: MPDKNC_00807 or MPDKNC_01567 or MPDKNC_03399 or MPDKNC_03847

18. Alcohol dehydrogenase (glycerol) (ALCD19), EC 1.1.1.21, 1.1.1.72
   D-Glyceraldehyde + H+ + NADH <-> Glycerol + NAD+  (cytosol)
   Genes: MPDKNC_00796 or MPDKNC_03432

19. Glycerol kinase (GLYK), EC 2.7.1.30
   ATP + Glycerol -> ADP + Glycerol 3-phosphate + H+  (cytosol)
   Genes: MPDKNC_02325

20. Glycerol-3-phosphatase (G3PT), EC 3.1.3.2, 3.1.3.21
   Glycerol 3-phosphate + H2O -> Glycerol + Phosphate  (cytosol)
   Genes: MPDKNC_00807 or MPDKNC_03847

21. Aldehyde dehydrogenase (phenylacetaldehyde, NAD) (ALDD19xr), EC 1.2.1.39, 1.2.1.5
   H2O + NAD+ + Phenylacetaldehyde <-> 2 H+ + NADH + Phenylacetic acid  (cytosol)
   Genes: MPDKNC_00526 or MPDKNC_03432

22. Phenylacetate-CoA ligase (PACCOAL), EC 6.2.1.30
   ATP + CoA + Phenylacetic acid -> AMP + Phenylacetyl-CoA + Diphosphate  (cytosol)
   Genes: MPDKNC_00518

23. Ring 1,2-phenylacetyl-CoA epoxidase (NADPH) (PACCOAE)
   H+ + NADPH + O2 + Phenylacetyl-CoA -> H2O + NADP+ + Ring 1,2-epoxyphenylacetyl-CoA  (cytosol)
   Genes: (MPDKNC_00519 and MPDKNC_00520 and MPDKNC_00521) or (MPDKNC_00519 and MPDKNC_00522 and MPDKNC_00520 and MPDKNC_00521)

24. Ring 1,2-epoxyphenylacetyl-CoA isomerase (oxepin-CoA forming) (REPHACCOAI)
   Ring 1,2-epoxyphenylacetyl-CoA <-> 2-oxepin-2(3H)-ylideneacetyl-CoA  (cytosol)
   Genes: MPDKNC_00525

25. Oxepin-CoA hydrolase/ 3-oxo-5,6-dehydrosuberyl-CoA semialdehyde dehydrogenase (NADP+) (OXCOAHDH)
   2-oxepin-2(3H)-ylideneacetyl-CoA + 2 H2O + NADP+ -> 3-oxo-5,6-dehydrosuberyl-CoA + 2 H+ + NADPH  (cytosol)

26. 3-oxo-5,6-dehydrosuberyl-CoA thiolase (OXDHCOAT), EC 2.3.1.223
   3-oxo-5,6-dehydrosuberyl-CoA + CoA -> 2,3-dehydroadipyl-CoA + Acetyl-CoA  (cytosol)
   Genes: MPDKNC_00525 and MPDKNC_00528

27. 2,3-dehydroadipyl-CoA hydratase (DHACOAH), EC 4.2.1.17
   2,3-dehydroadipyl-CoA + H2O <-> (3S)-3-Hydroxyadipyl-CoA  (cytosol)

28. Acetyl-CoA:acetoacetyl-CoA transferase (ACACCT), EC 2.8.3.8, 2.8.3.9
   Acetoacetate + Acetyl-CoA -> Acetoacetyl-CoA + Acetate  (cytosol)
   Genes: MPDKNC_02608 or (MPDKNC_02608 and MPDKNC_02609)

29. Acetyl-CoA:butyrate-CoA transferase (BUTCT), EC 2.8.3.8
   Acetyl-CoA + Butyrate (n-C4:0) -> Acetate + Butanoyl-CoA  (cytosol)
   Genes: MPDKNC_02608 or (MPDKNC_02608 and MPDKNC_02609)

30. Acetyl-CoA:hexanoate-CoA transferase (HXCT), EC 2.8.3.8
   Acetyl-CoA + Hexanoate (n-C6:0) -> Acetate + Hexanoyl-CoA (n-C6:0CoA)  (cytosol)
   Genes: MPDKNC_02608 and MPDKNC_02609

31. Aldehyde dehydrogenase (butanal, NAD) (ALDD4)
   Butanal + H2O + NAD+ -> Butyrate (n-C4:0) + 2 H+ + NADH  (cytosol)
   Genes: MPDKNC_00526 or MPDKNC_01083

32. Allantoate amidohydrolase (ALLTAMH), EC 3.5.3.9
   Allantoate + 2 H2O + 2 H+ -> CO2 + 2 Ammonium + (-)-Ureidoglycolate  (cytosol)
   Genes: MPDKNC_00840

33. Altronate hydrolase (ALTRH), EC 4.2.1.7
   D-Altronate -> 2-Dehydro-3-deoxy-D-gluconate + H2O  (cytosol)
   Genes: MPDKNC_04149

34. 2-dehydro-3-deoxygluconokinase (DDGLK), EC 2.7.1.178, 2.7.1.45
   2-Dehydro-3-deoxy-D-gluconate + ATP -> 2-Dehydro-3-deoxy-D-gluconate 6-phosphate + ADP + H+  (cytosol)
   Genes: MPDKNC_00266 or MPDKNC_02264

35. N-acetyl-D-mannosamine kinase (AMANK), EC 2.7.1.60
   N-Acetyl-D-mannosamine + ATP -> N-Acetyl-D-mannosamine 6-phosphate + ADP + H+  (cytosol)
   Genes: MPDKNC_01108 or MPDKNC_01414

36. Arginine deiminase (ARGDr), EC 3.5.3.6
   L-Arginine + H2O -> L-Citrulline + Ammonium  (cytosol)
   Genes: MPDKNC_03554

37. 6-phospho-beta-glucosidase (BGLA1)
   6-Phospho-beta-D-glucosyl-(1,4)-D-glucose + H2O -> D-Glucose 6-phosphate + D-Glucose  (cytosol)
   Genes: MPDKNC_01421 or MPDKNC_04317

38. 3,5-cyclic-nucleotide phosphodiesterase (CDGUNPD)
   Cyclic diguanosine monophosphate + H2O -> 5-Phosphoguanylyl(3->5)guanosine + H+  (cytosol)
   Genes: MPDKNC_00008 or MPDKNC_00292 or MPDKNC_02256 or MPDKNC_02456 or MPDKNC_03493 or MPDKNC_03877

39. Cytidine hydrolase (CYTDH), EC 3.2.2.3, 3.2.2.8
   Cytidine + H2O -> Cytosine + D-Ribose  (cytosol)
   Genes: MPDKNC_00572 or MPDKNC_01773

40. 2-Deoxy-5-Keto-D-gluconate kinase (D5KGK), EC 2.7.1.92
   ATP + 2-Deoxy-5-keto-D-gluconic acid -> ADP + 2-Deoxy-5-keto-D-gluconic acid 6-phosphate + H+  (cytosol)

41. 2-Deoxy-5-keto-D-gluconate 6-phosphate aldolase (D5KGPA), EC 4.1.2.29
   2-Deoxy-5-keto-D-gluconic acid 6-phosphate -> Dihydroxyacetone phosphate + Malonate semialdehyde  (cytosol)

42. Alkaline phosphatase (ALKP), EC 3.1.3.1, 3.1.3.2
   Dihydroxyacetone phosphate + H2O -> Dihydroxyacetone + Phosphate  (cytosol)
   Genes: MPDKNC_01567 or MPDKNC_02270 or MPDKNC_04405

43. Dihydroxyacetone phosphotransferase (DHAPT), EC 2.7.1.121
   Dihydroxyacetone + Phosphoenolpyruvate -> Dihydroxyacetone phosphate + Pyruvate  (cytosol)
   Genes: MPDKNC_00883 or MPDKNC_00922 or MPDKNC_01825 or (MPDKNC_00883 and MPDKNC_00922)

44. Tagatose-bisphosphate aldolase (TGBPA), EC 4.1.2.40
   D-Tagatose 1,6-biphosphate <-> Dihydroxyacetone phosphate + Glyceraldehyde 3-phosphate  (cytosol)

45. Methylisocitrate lyase (MCITL2), EC 4.1.3.30
   Methylisocitrate <-> Pyruvate + Succinate  (cytosol)
   Genes: MPDKNC_00442

46. 3-oxoacid CoA-transferase (Succinyl-CoA: 3-methylbutanoate) (OCOAT2r)
   3-Methylbutanoic acid + Succinyl-CoA <-> Isovaleryl-CoA + Succinate  (cytosol)

47. 3-Methylbutanoyl-CoA:(acceptor) 2,3-oxidoreductase (MBCOAi), EC 1.3.8.4, 1.3.8.7, 1.3.99.10
   FAD + Isovaleryl-CoA <-> 3-Methylbut-2-enoyl-CoA + FADH2  (cytosol)

48. Deoxyribokinase (DRBK), EC 2.7.1.15
   ATP + Deoxyribose -> 2-Deoxy-D-ribose 5-phosphate + ADP + H+  (cytosol)
   Genes: MPDKNC_00509

49. Deoxyribose-phosphate aldolase (DRPA), EC 4.1.2.4
   2-Deoxy-D-ribose 5-phosphate -> Acetaldehyde + Glyceraldehyde 3-phosphate  (cytosol)
   Genes: MPDKNC_02986

50. Aldehyde dehydrogenase (acetaldehyde, NAD) (ALDD2x), EC 1.2.1.3, 1.2.1.5
   Acetaldehyde + H2O + NAD+ -> Acetate + 2 H+ + NADH  (cytosol)
   Genes: MPDKNC_00526 or MPDKNC_01083 or MPDKNC_01181 or MPDKNC_03432

51. Aldehyde dehydrogenase (acetaldehyde, NADP) (ALDD2y), EC 1.2.1.-, 1.2.1.4, 1.2.1.5
   Acetaldehyde + H2O + NADP+ -> Acetate + 2 H+ + NADPH  (cytosol)
   Genes: MPDKNC_00526 or MPDKNC_01699 or MPDKNC_02389 or MPDKNC_03423 or MPDKNC_03432

52. Phosphopentomutase 2 (deoxyribose) (PPM2), EC 5.4.2.7
   2-Deoxy-D-ribose 1-phosphate <-> 2-Deoxy-D-ribose 5-phosphate  (cytosol)
   Genes: MPDKNC_02783

53. D-fructose 1-phosphate phosphatase (F1PP)
   D-Fructose 1-phosphate + H2O -> D-Fructose + Phosphate  (cytosol)
   Genes: MPDKNC_01567 or MPDKNC_03399

54. Beta-fructofuranosidase (FFSD), EC 3.2.1.26
   H2O + Sucrose 6-phosphate -> D-Fructose + D-Glucose 6-phosphate  (cytosol)
   Genes: MPDKNC_01343

55. Fructose-1-phosphate kinase (FRUK), EC 2.7.1.56
   ATP + D-Fructose 1-phosphate -> ADP + D-Fructose 1,6-bisphosphate + H+  (cytosol)
   Genes: MPDKNC_03396

56. A-galactosidase (melibiose) (GALS3), EC 3.2.1.22
   H2O + Melibiose -> D-Galactose + D-Glucose  (cytosol)
   Genes: MPDKNC_03856

57. Galactokinase (GALKr), EC 2.7.1.6
   ATP + D-Galactose <-> ADP + Alpha-D-Galactose 1-phosphate + H+  (cytosol)
   Genes: MPDKNC_03867

58. Galactitol-1-phosphate dehydrogenase (GLTPD), EC 1.1.1.251
   Galactitol 1-phosphate + NAD+ <-> H+ + NADH + D-Tagatose 6-phosphate  (cytosol)

59. Phosphofructokinase (PFK_2), EC 2.7.1.11, 2.7.1.144, 2.7.1.56
   ATP + D-Tagatose 6-phosphate -> ADP + H+ + D-Tagatose 1,6-biphosphate  (cytosol)
   Genes: MPDKNC_03216

60. Phosphogluconate phosphatase (GNP)
   6-Phospho-D-gluconate + H2O -> D-Gluconate + Phosphate  (cytosol)
   Genes: MPDKNC_01567

61. 5-keto-D-gluconate 5-reductase (5DKGR)
   D-Gluconate + NAD+ <-> 5-Dehydro-D-gluconate + H+ + NADH  (cytosol)
   Genes: MPDKNC_00269 or MPDKNC_03779

62. 5-dehydro-D-gluconate reductase (5DGLCNR), EC 1.1.1.69
   5-Dehydro-D-gluconate + H+ + NADPH -> D-Gluconate + NADP+  (cytosol)
   Genes: MPDKNC_03779

63. Glucuronate isomerase (D-galacturonate) (GUI2), EC 5.3.1.12
   D-Galacturonate <-> D-Tagaturonate  (cytosol)

64. Tagaturonate reductase (TAGURr), EC 1.1.1.58
   D-Altronate + NAD+ <-> H+ + NADH + D-Tagaturonate  (cytosol)
   Genes: MPDKNC_04148

65. Ketoinositol reductase (INOSR)
   2-Inosose + H+ + NADPH -> Myo-Inositol + NADP+  (cytosol)
   Genes: MPDKNC_00277 or MPDKNC_01531

66. Lactaldehyde dehydrogenase (LCADi), EC 1.2.1.22
   H2O + L-Lactaldehyde + NAD+ -> 2 H+ + L-Lactate + NADH  (cytosol)
   Genes: MPDKNC_00526 or MPDKNC_00610 or MPDKNC_01083 or MPDKNC_01181 or MPDKNC_03432

67. Malate decarboxylating oxidoreductase (decarboxylating) (MALDDH), EC 1.1.1.83
   D-Malate + NAD+ -> CO2 + NADH + Pyruvate  (cytosol)
   Genes: MPDKNC_03951

68. 2-O-alpha-mannosyl-6-phosphate-D-glycerate hydrolase (MANPGH), EC 3.2.1.170
   H2O + 2(alpha-D-Mannosyl-6-phosphate)-D-glycerate -> (R)-Glycerate + D-Mannose 6-phosphate  (cytosol)
   Genes: MPDKNC_00605

69. Tartronate semialdehyde reductase (TRSARr), EC 1.1.1.60
   2-Hydroxy-3-oxopropanoate + H+ + NADH <-> (R)-Glycerate + NAD+  (cytosol)
   Genes: MPDKNC_03945

70. Mannose 6-phosphate phosphatase (MN6PP)
   H2O + D-Mannose 6-phosphate -> D-Mannose + Phosphate  (cytosol)
   Genes: MPDKNC_00807 or MPDKNC_01472 or MPDKNC_03399

71. Hexokinase (D-mannose:ATP) (HEX4), EC 2.7.1.1, 2.7.1.7
   ATP + D-Mannose -> ADP + H+ + D-Mannose 6-phosphate  (cytosol)
   Genes: MPDKNC_03982

72. Phosphomannomutase (PMANM), EC 5.4.2.8
   D-Mannose 1-phosphate <-> D-Mannose 6-phosphate  (cytosol)
   Genes: MPDKNC_00285 or MPDKNC_01575 or MPDKNC_02924

73. Maltodextrin glucosidase (maltotetraose) (MLTG2)
   H2O + Maltotetraose -> D-Glucose + Maltotriose  (cytosol)
   Genes: MPDKNC_01697

74. Maltodextrin glucosidase (maltotriose) (MLTG1), EC 3.2.1.20
   H2O + Maltotriose -> D-Glucose + Maltose  (cytosol)
   Genes: MPDKNC_01697

75. Methylmalonyl-CoA mutase (MMM)
   Succinyl-CoA -> (S)-Methylmalonyl-CoA  (cytosol)
   Genes: MPDKNC_02827

76. Methylmalonyl-CoA decarboxylase (MMCD), EC 4.1.1.41, 4.1.1.9
   H+ + (S)-Methylmalonyl-CoA -> CO2 + Propanoyl-CoA  (cytosol)

77. 2-methylcitrate synthase (MCITS), EC 2.3.3.5
   H2O + Oxaloacetate + Propanoyl-CoA -> 2-Methylcitrate + CoA + H+  (cytosol)

78. Phosphate acetyltransferase (PTA2), EC 2.3.1.222, 2.3.1.8
   Phosphate + Propanoyl-CoA -> CoA + Propanoyl phosphate  (cytosol)
   Genes: MPDKNC_04213

79. Propionate kinase (PPAKr), EC 2.7.2.15
   ADP + Propanoyl phosphate <-> ATP + Propionate (n-C3:0)  (cytosol)
   Genes: MPDKNC_03236

80. Methylmalonyl-CoA epimerase (MME), EC 5.1.99.1
   (R)-Methylmalonyl-CoA <-> (S)-Methylmalonyl-CoA  (cytosol)
   Genes: MPDKNC_02819

81. Methylmalonyl-CoA mutase (MMM2), EC 5.4.99.2
   Succinyl-CoA -> (R)-Methylmalonyl-CoA  (cytosol)
   Genes: MPDKNC_02827 or MPDKNC_02828 or (MPDKNC_02827 and MPDKNC_04189)

82. Phosphoglycolate phosphatase (PGLYCP), EC 3.1.3.18
   2-Phosphoglycolate + H2O -> Glycolate + Phosphate  (cytosol)
   Genes: MPDKNC_00225 or MPDKNC_00989 or MPDKNC_01567 or MPDKNC_03741

83. Glycolate oxidase (GLYCTO3)
   Glycolate + Menaquinone 8 -> Glyoxylate + Menaquinol 8  (cytosol)
   Genes: MPDKNC_01468

84. Propanediol dehydratase (PPDD), EC 4.2.1.28
   (S)-Propane-1,2-diol -> H2O + Propanal  (cytosol)

85. Aldehyde dehydrogenase (propanal, NADP) (ALDD3y)
   H2O + NADP+ + Propanal -> 2 H+ + NADPH + Propionate (n-C3:0)  (cytosol)
   Genes: MPDKNC_03423 or MPDKNC_03432

86. Sucrose hydrolyzing enzyme (SUCR), EC 2.4.1.10, 2.4.1.4, 2.4.1.9, 3.2.1.10, 3.2.1.20, 3.2.1.26, 3.2.1.48
   H2O + Sucrose -> D-Fructose + D-Glucose  (cytosol)
   Genes: MPDKNC_03406

87. Trehalose-6-phosphate hydrolase (TRE6PH), EC 3.2.1.122, 3.2.1.93
   H2O + Alpha,alpha'-Trehalose 6-phosphate -> D-Glucose 6-phosphate + D-Glucose  (cytosol)
   Genes: MPDKNC_04061

88. UDPglucose 4-epimerase (UDPG4E), EC 5.1.3.2
   UDPglucose <-> UDPgalactose  (cytosol)
   Genes: MPDKNC_02117 or MPDKNC_03866 or MPDKNC_04039

89. Uridine hydrolase (URIH), EC 3.2.2.3
   H2O + Uridine -> D-Ribose + Uracil  (cytosol)
   Genes: MPDKNC_00572 or MPDKNC_01773

90. Xylose isomerase (XYLI1), EC 5.3.1.5
   D-Xylose <-> D-Xylulose  (cytosol)
   Genes: MPDKNC_01109

91. Xylulokinase (XYLK), EC 2.7.1.17
   ATP + D-Xylulose -> ADP + H+ + D-Xylulose 5-phosphate  (cytosol)
   Genes: MPDKNC_00578 or MPDKNC_01110